One subsystem of iEZ475 (AndrasHartmann/OptPipe), a genome-scale metabolic model of an organism or community that the file does not name: 14 reactions and 14 genes.

1. glk
   ATP C10H12N5O13P3 + D-Glucose → ADP C10H12N5O10P2 + D-Glucose 6-phosphate  (cytoplasm)
   Genes: glk Closed in the default model.

2. pgi
   D-Glucose 6-phosphate ⇌ D-Fructose 6-phosphate  (cytoplasm)
   Genes: pgi

3. pfkA
   ATP C10H12N5O13P3 + D-Fructose 6-phosphate → ADP C10H12N5O10P2 + D-Fructose 1,6-bisphosphate  (cytoplasm)
   Genes: pfkA

4. fbp
   D-Fructose 1,6-bisphosphate + H2O → 3 H+ + D-Fructose 6-phosphate + Phosphate  (cytoplasm)
   Genes: fbp

5. fda
   D-Fructose 1,6-bisphosphate ⇌ Dihydroxyacetone phosphate + Glyceraldehyde 3-phosphate  (cytoplasm)
   Genes: fda

6. tpiA
   Dihydroxyacetone phosphate → Glyceraldehyde 3-phosphate  (cytoplasm)
   Genes: tpiA

7. gapA
   2 H+ + Phosphate + Glyceraldehyde 3-phosphate + NAD+ → 3-Phospho-D-glyceroyl phosphate + NADH  (cytoplasm)
   Genes: gapA

8. gapB
   3-Phospho-D-glyceroyl phosphate + NADPH → Phosphate + Glyceraldehyde 3-phosphate + NADP+  (cytoplasm)
   Genes: gapB

9. pgk
   ADP C10H12N5O10P2 + 3-Phospho-D-glyceroyl phosphate ⇌ ATP C10H12N5O13P3 + 3-Phospho-D-glycerate  (cytoplasm)
   Genes: pgk

10. pgm
   3-Phospho-D-glycerate ⇌ D-Glycerate 2-phosphate  (cytoplasm)
   Genes: pgm

11. eno
   D-Glycerate 2-phosphate ⇌ H2O + Phosphoenolpyruvate  (cytoplasm)
   Genes: eno

12. pyk
   ADP C10H12N5O10P2 + Phosphoenolpyruvate → ATP C10H12N5O13P3 + Pyruvate  (cytoplasm)
   Genes: pyk

13. pps
   ATP C10H12N5O13P3 + H2O + Pyruvate → 3 H+ + Phosphate + Phosphoenolpyruvate + AMP C10H12N5O7P  (cytoplasm)
   Genes: pps Closed in the default model.

14. pdh
   NAD+ + Pyruvate + CoA → H+ + NADH + CO2 + Acetyl-CoA  (cytoplasm)
   Genes: pdh

Subsystem: GlycolysisGluconeogenesis